One subsystem of KBase model GCF_000376585.1, a genome-scale metabolic model of Wolbachia endosymbiont of Drosophila simulans wNo: 9 reactions and 5 genes.
The model file names no subsystems; reactions are grouped by the subsystem or pathway that their identifiers have in BiGG, VMH, KEGG or MetaCyc, so a group may be only a fragment of its pathway.

- NAD + Dihydrolipolprotein ⇌ NADH + H+ + Lipoylprotein in the cytosol. dihydrolipoylprotein:NAD+ oxidoreductase (EC 1.8.1.4), encoded by WNO_RS02730.
- ATP + L-Aspartate ⇌ ADP + 4-Phospho-L-aspartate in the cytosol. ATP:L-aspartate 4-phosphotransferase (EC 2.7.2.4), encoded by WNO_RS02700.
- NADPH + H+ + 4-Phospho-L-aspartate → NADP + Phosphate + L-Aspartate4-semialdehyde in the cytosol. L-Aspartate-4-semialdehyde:NADP+ oxidoreductase (phosphorylating) (EC 1.2.1.11), encoded by WNO_RS02010.
- NADH + H+ + L-Aspartate4-semialdehyde → NAD + L-Homoserine in the cytosol. L-Homoserine:NAD+ oxidoreductase (EC 1.1.1.3), no gene assigned.
- NH3 + Pyruvate → L-Serine in the cytosol. L-serine ammonia-lyase (EC 4.2.1.13, 4.3.1.17, 4.3.1.19), no gene assigned.
- H2O + Glycine + 5-10-Methylenetetrahydrofolate ⇌ L-Serine + Tetrahydrofolate in the cytosol. 5,10-Methylenetetrahydrofolate:glycine hydroxymethyltransferase (EC 2.1.2.1), encoded by WNO_RS02570.
- NH3 + Glyoxalate + 2 H+ + 2 Cytochrome c2+ → H2O + Glycine + 2 Cytochrome c3+ in the cytosol. Glycine:ferricytochrome-c oxidoreductase (deaminating) (EC 1.4.2.1), no gene assigned.
- Glycine + H+ + Succinyl-CoA → CoA + CO2 + 5-Aminolevulinate in the cytosol. Succinyl-CoA:glycine C-succinyl-transferase(decarboxylating) (EC 2.3.1.37), encoded by WNO_RS02290.
- Glycine + Acetaldehyde → L-Threonine in the cytosol. L-threonine acetaldehyde-lyase (glycine-forming) (EC 4.1.2.5), no gene assigned.

Genes: WNO_RS02730, WNO_RS02700, WNO_RS02570, WNO_RS02010, WNO_RS02290

Subsystem: Glycine, serine and threonine metabolism